# De Novo Triacylglycerol Biosynthesis TG(20:4(8Z,11Z,14Z,17Z)/20:4(8Z,11Z,14Z,17Z)/22:1(13Z)) (SMP0068121, PW069131)

Organism: Mus musculus
Category: Metabolite Pathway / Metabolic

## Summary
A triglyceride (TG, triacylglycerol, TAG, or triacylglyceride) is an ester derived from glycerol and three fatty acids. Triglycerides are the main constituents of body fat in humans and other animals, as well as vegetable fat. They are also present in the blood to enable the bidirectional transference of adipose fat and blood glucose from the liver, and are a major component of human skin oils (Wikipedia). De novo biosynthesis of triglycerides is also known as the phosphatidic acid pathway, and it is mainly associated with the liver and adipose tissue. All membrane-localized enzymes are coloured dark green in the image. First, dihydroxyacetone phosphate (or glycerone phosphate) from glycolysis is used by the cytosolic enzyme glycerol-3-phosphate dehydrogenase [NAD(+)] to synthesize sn-glycerol 3-phosphate. Second, the mitochondrial outer membrane enzyme glycerol-3-phosphate acyltransferase esterifies an acyl-group to the sn-1 position of sn-glycerol 3-phosphate to form 1-acyl-sn-glycerol 3-phosphate (lysophosphatidic acid or LPA). The next three steps are localized to the endoplasmic reticulum membrane. The enzyme 1-acyl-sn-glycerol-3-phosphate acyltransferase converts LPA into phosphatidic acid (1,2-diacyl-sn-glycerol 3-phosphate) by esterifying an acyl-group to the sn-2 position of the glycerol backbone. Next, magnesium-dependent phosphatidate phosphatase catalyzes the conversion of phosphatidic acid into diacylglycerol. Last, the enzyme diacylglycerol O-acyltransferase synthesizes triacylglycerol from diacylglycerol and a fatty acyl-CoA.

## Reactions
1. NADH + Dihydroxyacetone phosphate + Hydrogen Ion => NAD + Glycerol 3-phosphate; enzyme: Glycerol-3-phosphate dehydrogenase [NAD(+)], cytoplasmic (Gpd1)
2. Eicosatetraenoyl-CoA + Glycerol 3-phosphate => Coenzyme A + LPA(20:4(8Z,11Z,14Z,17Z)/0:0); enzyme: Glycerol-3-phosphate acyltransferase 1, mitochondrial (Gpam)
3. Transport: LPA(20:4(8Z,11Z,14Z,17Z)/0:0) [Mitochondrial Outer Membrane] => LPA(20:4(8Z,11Z,14Z,17Z)/0:0) [Endoplasmic Reticulum Membrane]
4. LPA(20:4(8Z,11Z,14Z,17Z)/0:0) + Eicosatetraenoyl-CoA => Coenzyme A + PA(20:4(8Z,11Z,14Z,17Z)/20:4(8Z,11Z,14Z,17Z)); enzyme: 1-acyl-sn-glycerol-3-phosphate acyltransferase beta (Agpat2)
5. Water + PA(20:4(8Z,11Z,14Z,17Z)/20:4(8Z,11Z,14Z,17Z)) => DG(20:4(8Z,11Z,14Z,17Z)/20:4(8Z,11Z,14Z,17Z)/0:0) + Phosphate; enzyme: Phosphatidate phosphatase LPIN1 (Lpin1)
6. DG(20:4(8Z,11Z,14Z,17Z)/20:4(8Z,11Z,14Z,17Z)/0:0) + Erucoyl-CoA => Coenzyme A + TG(20:4(8Z,11Z,14Z,17Z)/20:4(8Z,11Z,14Z,17Z)/22:1(13Z)); enzyme: Diacylglycerol O-acyltransferase 1 (Dgat1)

## Linked pathways
Glycolysis via Dihydroxyacetone phosphate

## Proteins
Diacylglycerol O-acyltransferase 1 (Dgat1, Q9Z2A7); Glycerol-3-phosphate acyltransferase 1, mitochondrial (Gpam, Q61586); Phosphatidate phosphatase LPIN1 (Lpin1, Q91ZP3); 1-acyl-sn-glycerol-3-phosphate acyltransferase beta (Agpat2, Q8K3K7); Glycerol-3-phosphate dehydrogenase [NAD(+)], cytoplasmic (Gpd1, P13707)

## Metabolites
Coenzyme A; DG(20:4(8Z,11Z,14Z,17Z)/20:4(8Z,11Z,14Z,17Z)/0:0); Dihydroxyacetone phosphate; Eicosatetraenoyl-CoA; Erucoyl-CoA; Glycerol 3-phosphate; Hydrogen Ion; LPA(20:4(8Z,11Z,14Z,17Z)/0:0); NAD; NADH; PA(20:4(8Z,11Z,14Z,17Z)/20:4(8Z,11Z,14Z,17Z)); Phosphate; TG(20:4(8Z,11Z,14Z,17Z)/20:4(8Z,11Z,14Z,17Z)/22:1(13Z)); Water

## References
PMID 8944226, PMID 3027100, PMID 3755721, PMID 3015943, PMID 11792863, PMID 11138012, PMID 16141072